Pathway: Metabolic pathways - Bacillus licheniformis DSM 13 = ATCC 14580 (part 2 of 8)
KEGG pathway bld01100
Organism: Bacillus licheniformis DSM 13 = ATCC 14580 (Prokaryotes > Bacteria > Bacilli > Bacillus)
Projected from a reference pathway through KEGG orthologs, so not all of it need apply to this organism.

## Glycolysis (Embden-Meyerhof pathway), glucose => pyruvate (module M00001, complete in this genome)
6. D-Glyceraldehyde 3-phosphate <=> 3-Phospho-D-glyceroyl phosphate. D-Glyceraldehyde 3-phosphate + Orthophosphate + NAD+ <=> 3-Phospho-D-glyceroyl phosphate + NADH + H+ (R01061, EC 1.2.1.12, 1.2.1.59). Catalysed by glyceraldehyde 3-phosphate dehydrogenase (phosphorylating): gapA (BLi03665); glyceraldehyde-3-phosphate dehydrogenase (NAD(P)+) (phosphorylating): gapB (BLi03052). Alternatively: D-Glyceraldehyde 3-phosphate + Orthophosphate + NADP+ <=> 3-Phospho-D-glyceroyl phosphate + NADPH + H+ (R01063, EC 1.2.1.59). Catalysed by glyceraldehyde-3-phosphate dehydrogenase (NAD(P)+) (phosphorylating): gapB.
7. 3-Phospho-D-glyceroyl phosphate <=> 3-Phospho-D-glycerate. ATP + 3-Phospho-D-glycerate <=> ADP + 3-Phospho-D-glyceroyl phosphate (R01512, EC 2.7.2.3). Catalysed by phosphoglycerate kinase: pgk (BLi03664).
8. 3-Phospho-D-glycerate <=> 2-Phospho-D-glycerate. 2-Phospho-D-glycerate <=> 3-Phospho-D-glycerate (R01518, EC 5.4.2.12). Catalysed by 2,3-bisphosphoglycerate-independent phosphoglycerate mutase: pgm (BLi03662).
9. 2-Phospho-D-glycerate <=> Phosphoenolpyruvate. 2-Phospho-D-glycerate <=> Phosphoenolpyruvate + H2O (R00658, EC 4.2.1.11). Catalysed by enolase 1/2/3: eno (BLi03661).
10. Phosphoenolpyruvate <=> Pyruvate. ATP + Pyruvate <=> ADP + Phosphoenolpyruvate (R00200, EC 2.7.1.40). Catalysed by pyruvate kinase: pyk (BLi03067).

## Histidine biosynthesis, PRPP => histidine (module M00026, complete in this genome)
1. 5-Phospho-alpha-D-ribose 1-diphosphate <=> 1-(5-Phospho-D-ribosyl)-ATP. 1-(5-Phospho-D-ribosyl)-ATP + Diphosphate <=> ATP + 5-Phospho-alpha-D-ribose 1-diphosphate (R01071, EC 2.4.2.17). Catalysed by ATP phosphoribosyltransferase: hisG (BLi03737); ATP phosphoribosyltransferase regulatory subunit: hisZ (BLi03738).
2. 1-(5-Phospho-D-ribosyl)-ATP <=> Phosphoribosyl-AMP. 1-(5-Phospho-D-ribosyl)-ATP + H2O <=> Phosphoribosyl-AMP + Diphosphate (R04035, EC 3.6.1.31). Catalysed by phosphoribosyl-AMP cyclohydrolase / phosphoribosyl-ATP pyrophosphohydrolase: hisI (BLi03731).
3. Phosphoribosyl-AMP <=> 5-(5-Phospho-D-ribosylaminoformimino)-1-(5-phosphoribosyl)-imidazole-4-carboxamide. Phosphoribosyl-AMP + H2O <=> 5-(5-Phospho-D-ribosylaminoformimino)-1-(5-phosphoribosyl)-imidazole-4-carboxamide (R04037, EC 3.5.4.19). Catalysed by phosphoribosyl-AMP cyclohydrolase / phosphoribosyl-ATP pyrophosphohydrolase: hisI.
4. 5-(5-Phospho-D-ribosylaminoformimino)-1-(5-phosphoribosyl)-imidazole-4-carboxamide <=> N-(5'-Phospho-D-1'-ribulosylformimino)-5-amino-1-(5''-phospho-D-ribosyl)-4-imidazolecarboxamide (R04640, EC 5.3.1.16). Catalysed by phosphoribosylformimino-5-aminoimidazole carboxamide ribotide isomerase: hisA (BLi03733).
5. N-(5'-Phospho-D-1'-ribulosylformimino)-5-amino-1-(5''-phospho-D-ribosyl)-4-imidazolecarboxamide <=> D-erythro-1-(Imidazol-4-yl)glycerol 3-phosphate. N-(5'-Phospho-D-1'-ribulosylformimino)-5-amino-1-(5''-phospho-D-ribosyl)-4-imidazolecarboxamide + L-Glutamine <=> D-erythro-1-(Imidazol-4-yl)glycerol 3-phosphate + 1-(5'-Phosphoribosyl)-5-amino-4-imidazolecarboxamide + L-Glutamate (R04558, EC 4.3.2.10). Catalysed by imidazole glycerol-phosphate synthase subunit HisF: hisF (BLi03732); imidazole glycerol-phosphate synthase subunit HisH: hisH (BLi03734).
6. D-erythro-1-(Imidazol-4-yl)glycerol 3-phosphate <=> 3-(Imidazol-4-yl)-2-oxopropyl phosphate. D-erythro-1-(Imidazol-4-yl)glycerol 3-phosphate <=> 3-(Imidazol-4-yl)-2-oxopropyl phosphate + H2O (R03457, EC 4.2.1.19). Catalysed by imidazoleglycerol-phosphate dehydratase: hisB (BLi03735).
7. 3-(Imidazol-4-yl)-2-oxopropyl phosphate <=> L-Histidinol phosphate. L-Histidinol phosphate + 2-Oxoglutarate <=> 3-(Imidazol-4-yl)-2-oxopropyl phosphate + L-Glutamate (R03243, EC 2.6.1.9). Catalysed by histidinol-phosphate aminotransferase: hisC (BLi02397).
8. L-Histidinol phosphate <=> L-Histidinol. L-Histidinol phosphate + H2O <=> L-Histidinol + Orthophosphate (R03013, EC 3.1.3.15). Catalysed by histidinol-phosphatase (PHP family): hisJ (BLi03106).
9. L-Histidinol <=> L-Histidinal. L-Histidinol + NAD+ <=> L-Histidinal + NADH + H+ (R03012, EC 1.1.1.23). Catalysed by histidinol dehydrogenase: hisD (BLi03736).
10. L-Histidinal <=> L-Histidine. L-Histidinal + H2O + NAD+ <=> L-Histidine + NADH + H+ (R01163, EC 1.1.1.23). Catalysed by histidinol dehydrogenase: hisD.

## Lysine biosynthesis, acetyl-DAP pathway, aspartate => lysine (module M00525, complete in this genome)
1. L-Aspartate <=> 4-Phospho-L-aspartate. ATP + L-Aspartate <=> ADP + 4-Phospho-L-aspartate (R00480, EC 2.7.2.4). Catalysed by aspartate kinase: yclM (BLi00462), dapG (BLi01901), lysC (BLi02996).
2. 4-Phospho-L-aspartate <=> L-Aspartate 4-semialdehyde. L-Aspartate 4-semialdehyde + Orthophosphate + NADP+ <=> 4-Phospho-L-aspartate + NADPH + H+ (R02291, EC 1.2.1.11). Catalysed by aspartate-semialdehyde dehydrogenase: asd (BLi01900).
3. L-Aspartate 4-semialdehyde <=> (2S,4S)-4-Hydroxy-2,3,4,5-tetrahydrodipicolinate. L-Aspartate 4-semialdehyde + Pyruvate <=> (2S,4S)-4-Hydroxy-2,3,4,5-tetrahydrodipicolinate + H2O (R10147, EC 4.3.3.7). Catalysed by 4-hydroxy-tetrahydrodipicolinate synthase: dapA1 (BLi01902), BLi03503, dapA2 (BLi03702).
4. (2S,4S)-4-Hydroxy-2,3,4,5-tetrahydrodipicolinate <=> 2,3,4,5-Tetrahydrodipicolinate. 2,3,4,5-Tetrahydrodipicolinate + NAD+ + H2O <=> (2S,4S)-4-Hydroxy-2,3,4,5-tetrahydrodipicolinate + NADH + H+ (R04198, EC 1.17.1.8). Catalysed by 4-hydroxy-tetrahydrodipicolinate reductase: dapB (BLi02384). Alternatively: 2,3,4,5-Tetrahydrodipicolinate + NADP+ + H2O <=> (2S,4S)-4-Hydroxy-2,3,4,5-tetrahydrodipicolinate + NADPH + H+ (R04199, EC 1.17.1.8). Catalysed by 4-hydroxy-tetrahydrodipicolinate reductase: dapB.
5. 2,3,4,5-Tetrahydrodipicolinate <=> N-Acetyl-L-2-amino-6-oxopimelate. 2,3,4,5-Tetrahydrodipicolinate + Acetyl-CoA + H2O <=> N-Acetyl-L-2-amino-6-oxopimelate + CoA (R04364, EC 2.3.1.89). Catalysed by tetrahydrodipicolinate N-acetyltransferase: ykuQ (BLi01632).
6. N-Acetyl-L-2-amino-6-oxopimelate <=> N6-Acetyl-LL-2,6-diaminoheptanedioate. N6-Acetyl-LL-2,6-diaminoheptanedioate + 2-Oxoglutarate <=> N-Acetyl-L-2-amino-6-oxopimelate + L-Glutamate (R04467, EC 2.6.1.-). Catalysed by aminotransferase: patA (BLi01610).
7. N6-Acetyl-LL-2,6-diaminoheptanedioate <=> LL-2,6-Diaminoheptanedioate. N6-Acetyl-LL-2,6-diaminoheptanedioate + H2O <=> Acetate + LL-2,6-Diaminoheptanedioate (R02733, EC 3.5.1.47). Catalysed by N-acetyldiaminopimelate deacetylase: ykuR (BLi01633).
8. LL-2,6-Diaminoheptanedioate <=> meso-2,6-Diaminoheptanedioate (R02735, EC 5.1.1.7). Catalysed by diaminopimelate epimerase: dapF (BLi03399).
9. meso-2,6-Diaminoheptanedioate <=> L-Lysine. meso-2,6-Diaminoheptanedioate <=> L-Lysine + CO2 (R00451, EC 4.1.1.20). Catalysed by diaminopimelate decarboxylase: lysA (BLi02486).

## Methionine biosynthesis, aspartate => homoserine => methionine (module M00017, complete in this genome)
1. L-Aspartate <=> 4-Phospho-L-aspartate. Reaction R00480 (yclM, dapG, lysC), as in step 1 of module M00525.
2. 4-Phospho-L-aspartate <=> L-Aspartate 4-semialdehyde. Reaction R02291 (asd), as in step 2 of module M00525.
3. L-Aspartate 4-semialdehyde <=> L-Homoserine. L-Homoserine + NAD+ <=> L-Aspartate 4-semialdehyde + NADH + H+ (R01773, EC 1.1.1.3). Catalysed by homoserine dehydrogenase: hom (BLi03414). Alternatively: L-Homoserine + NADP+ <=> L-Aspartate 4-semialdehyde + NADPH + H+ (R01775, EC 1.1.1.3). Catalysed by homoserine dehydrogenase: hom.
4. L-Homoserine <=> O-Succinyl-L-homoserine. Succinyl-CoA + L-Homoserine <=> CoA + O-Succinyl-L-homoserine (R01777, EC 2.3.1.46). Catalysed by homoserine O-succinyltransferase/O-acetyltransferase: metA (BLi02329).
5. O-Succinyl-L-homoserine <=> L-Cystathionine. O-Succinyl-L-homoserine + L-Cysteine <=> L-Cystathionine + Succinate (R03260, EC 2.5.1.48). Catalysed by cystathionine gamma-synthase: metI (BLi01289).
6. From the product of step 3: L-Homoserine <=> O-Phospho-L-homoserine. ATP + L-Homoserine <=> ADP + O-Phospho-L-homoserine (R01771, EC 2.7.1.39). Catalysed by homoserine kinase: thrB (BLi03412).
7. O-Phospho-L-homoserine <=> L-Cystathionine. Reaction R13363. No gene is listed for this step.
8. L-Cystathionine <=> L-Homocysteine. L-Cystathionine + H2O <=> L-Homocysteine + Ammonia + Pyruvate (R01286, EC 4.4.1.13). Catalysed by cysteine-S-conjugate beta-lyase: metC (BLi01290); cysteine-S-conjugate beta-lyase: patB (BLi03326).
9. L-Homocysteine <=> L-Methionine. 5-Methyltetrahydrofolate + L-Homocysteine <=> Tetrahydrofolate + L-Methionine (R00946, EC 2.1.1.13). Catalysed by 5-methyltetrahydrofolate--homocysteine methyltransferase: metH (BLi01192); methionine synthase / methylenetetrahydrofolate reductase (NADH): yitJ (BLi01193). Alternatively: 5-Methyltetrahydropteroyltri-L-glutamate + L-Homocysteine <=> Tetrahydropteroyltri-L-glutamate + L-Methionine (R04405, EC 2.1.1.14). Catalysed by 5-methyltetrahydropteroyltriglutamate--homocysteine methyltransferase: metE (BLi01422).

## Riboflavin biosynthesis, plants and bacteria, GTP => riboflavin/FMN/FAD (module M00125, complete in this genome)
1. GTP <=> 2,5-Diamino-6-(5-phospho-D-ribosylamino)pyrimidin-4(3H)-one. GTP + 4 H2O <=> Formate + 2,5-Diamino-6-(5-phospho-D-ribosylamino)pyrimidin-4(3H)-one + 2 Orthophosphate (R00425, EC 3.5.4.25). Catalysed by 3,4-dihydroxy 2-butanone 4-phosphate synthase / GTP cyclohydrolase II: ribA (BLi02473).
2. 2,5-Diamino-6-(5-phospho-D-ribosylamino)pyrimidin-4(3H)-one <=> 5-Amino-6-(5'-phosphoribosylamino)uracil. 2,5-Diamino-6-(5-phospho-D-ribosylamino)pyrimidin-4(3H)-one + H2O <=> 5-Amino-6-(5'-phosphoribosylamino)uracil + Ammonia (R03459, EC 3.5.4.26). Catalysed by diaminohydroxyphosphoribosylaminopyrimidine deaminase / 5-amino-6-(5-phosphoribosylamino)uracil reductase: ribD (BLi02475).
3. 5-Amino-6-(5'-phosphoribosylamino)uracil <=> 5-Amino-6-(5'-phospho-D-ribitylamino)uracil. 5-Amino-6-(5'-phospho-D-ribitylamino)uracil + NADP+ <=> 5-Amino-6-(5'-phosphoribosylamino)uracil + NADPH + H+ (R03458, EC 1.1.1.193). Catalysed by diaminohydroxyphosphoribosylaminopyrimidine deaminase / 5-amino-6-(5-phosphoribosylamino)uracil reductase: ribD.
4. 5-Amino-6-(5'-phospho-D-ribitylamino)uracil <=> 5-Amino-6-(1-D-ribitylamino)uracil. 5-Amino-6-(5'-phospho-D-ribitylamino)uracil + H2O <=> 5-Amino-6-(1-D-ribitylamino)uracil + Orthophosphate (R07280, EC 3.1.3.104). Catalysed by 5-amino-6-(5-phospho-D-ribitylamino)uracil phosphatase: ycsE (BLi00497), yitU (BLi01203), ywtE (BLi03834).
5. New starting compound: D-Ribulose 5-phosphate <=> L-3,4-Dihydroxybutan-2-one 4-phosphate. D-Ribulose 5-phosphate <=> L-3,4-Dihydroxybutan-2-one 4-phosphate + Formate (R07281, EC 4.1.99.12). Catalysed by 3,4-dihydroxy 2-butanone 4-phosphate synthase / GTP cyclohydrolase II: ribA.
6. 5-Amino-6-(1-D-ribitylamino)uracil + L-3,4-Dihydroxybutan-2-one 4-phosphate <=> 6,7-Dimethyl-8-(D-ribityl)lumazine. 5-Amino-6-(1-D-ribitylamino)uracil + L-3,4-Dihydroxybutan-2-one 4-phosphate <=> 6,7-Dimethyl-8-(D-ribityl)lumazine + 2 H2O + Orthophosphate (R04457, EC 2.5.1.78). Catalysed by 6,7-dimethyl-8-ribityllumazine synthase: ribH (BLi02472).
7. 6,7-Dimethyl-8-(D-ribityl)lumazine <=> Riboflavin. 2 6,7-Dimethyl-8-(D-ribityl)lumazine <=> Riboflavin + 5-Amino-6-(1-D-ribitylamino)uracil (R00066, EC 2.5.1.9). Catalysed by riboflavin synthase: ribE (BLi02474).
8. Riboflavin <=> FMN. ATP + Riboflavin <=> ADP + FMN (R00549, EC 2.7.1.26). Catalysed by riboflavin kinase / FMN adenylyltransferase: ribC (BLi01892).
9. FMN <=> FAD. ATP + FMN <=> Diphosphate + FAD (R00161, EC 2.7.7.2). Catalysed by riboflavin kinase / FMN adenylyltransferase: ribC.

## Gluconeogenesis, oxaloacetate => fructose-6P (module M00003, complete in this genome)
1. Oxaloacetate <=> Phosphoenolpyruvate. ATP + Oxaloacetate <=> ADP + Phosphoenolpyruvate + CO2 (R00341, EC 4.1.1.49). Catalysed by phosphoenolpyruvate carboxykinase (ATP): pckA (BLi03197).
2. Phosphoenolpyruvate <=> 2-Phospho-D-glycerate. Reaction R00658 (eno), as in step 9 of module M00001.
3. 2-Phospho-D-glycerate <=> 3-Phospho-D-glycerate. Reaction R01518 (pgm), as in step 8 of module M00001.
4. 3-Phospho-D-glycerate <=> 3-Phospho-D-glyceroyl phosphate. Reaction R01512 (pgk), as in step 7 of module M00001.
5. 3-Phospho-D-glyceroyl phosphate <=> D-Glyceraldehyde 3-phosphate. Reaction R01061 (gapA, gapB), as in step 6 of module M00001. Alternatively: Reaction R01063 (gapB), as in step 6 of module M00001.
6. D-Glyceraldehyde 3-phosphate <=> Glycerone phosphate. Reaction R01015 (tpiA), as in step 5 of module M00001.
7. Glycerone phosphate + D-Glyceraldehyde 3-phosphate <=> D-Fructose 1,6-bisphosphate. Reaction R01068 (fbaA), as in step 4 of module M00001.
8. D-Fructose 1,6-bisphosphate <=> D-Fructose 6-phosphate. D-Fructose 1,6-bisphosphate + H2O <=> D-Fructose 6-phosphate + Orthophosphate (R00762, EC 3.1.3.11). Catalysed by fructose-1,6-bisphosphatase II: glpX (BLi03957).

## Menaquinone biosynthesis, chorismate (+ polyprenyl-PP) => menaquinol (module M00116, complete in this genome)
1. Chorismate <=> Isochorismate (R01717, EC 5.4.4.2). Catalysed by isochorismate synthase: dhbC (BLi03901); menaquinone-specific isochorismate synthase: menF (BLi03223).
2. Isochorismate <=> 2-Succinyl-5-enolpyruvyl-6-hydroxy-3-cyclohexene-1-carboxylate. Isochorismate + 2-Oxoglutarate <=> 2-Succinyl-5-enolpyruvyl-6-hydroxy-3-cyclohexene-1-carboxylate + CO2 (R08165, EC 2.2.1.9). Catalysed by 2-succinyl-5-enolpyruvyl-6-hydroxy-3-cyclohexene-1-carboxylate synthase: menD (BLi03222).
3. 2-Succinyl-5-enolpyruvyl-6-hydroxy-3-cyclohexene-1-carboxylate <=> (1R,6R)-6-Hydroxy-2-succinylcyclohexa-2,4-diene-1-carboxylate. 2-Succinyl-5-enolpyruvyl-6-hydroxy-3-cyclohexene-1-carboxylate <=> (1R,6R)-6-Hydroxy-2-succinylcyclohexa-2,4-diene-1-carboxylate + Pyruvate (R08166, EC 4.2.99.20). Catalysed by 2-succinyl-6-hydroxy-2,4-cyclohexadiene-1-carboxylate synthase: ytxM (BLi03221).
4. (1R,6R)-6-Hydroxy-2-succinylcyclohexa-2,4-diene-1-carboxylate <=> 2-Succinylbenzoate. 2-Succinylbenzoate + H2O <=> (1R,6R)-6-Hydroxy-2-succinylcyclohexa-2,4-diene-1-carboxylate (R04031, EC 4.2.1.113). Catalysed by o-succinylbenzoate synthase: menC (BLi03218).
5. 2-Succinylbenzoate <=> 2-Succinylbenzoyl-CoA. ATP + 2-Succinylbenzoate + CoA <=> AMP + Diphosphate + 2-Succinylbenzoyl-CoA (R04030, EC 6.2.1.26). Catalysed by o-succinylbenzoate---CoA ligase: menE (BLi03219).
6. 2-Succinylbenzoyl-CoA <=> 1,4-Dihydroxy-2-naphthoyl-CoA. 2-Succinylbenzoyl-CoA <=> 1,4-Dihydroxy-2-naphthoyl-CoA + H2O (R07263, EC 4.1.3.36). Catalysed by naphthoate synthase: menB (BLi03220).
7. 1,4-Dihydroxy-2-naphthoyl-CoA <=> 1,4-Dihydroxy-2-naphthoate. 1,4-Dihydroxy-2-naphthoyl-CoA + H2O <=> 1,4-Dihydroxy-2-naphthoate + CoA (R07262, EC 3.1.2.28). Catalysed by 1,4-dihydroxy-2-naphthoyl-CoA hydrolase: yuxO (BLi03352).
8. 1,4-Dihydroxy-2-naphthoate + all-trans-Polyprenyl diphosphate <=> Demethylmenaquinol. all-trans-Polyprenyl diphosphate + 1,4-Dihydroxy-2-naphthoate <=> Demethylmenaquinol + Diphosphate + CO2 (R10757, EC 2.5.1.74). Catalysed by 1,4-dihydroxy-2-naphthoate polyprenyltransferase: menA (BLi03224).
9. Demethylmenaquinol <=> Menaquinol. Demethylmenaquinol + S-Adenosyl-L-methionine <=> Menaquinol + S-Adenosyl-L-homocysteine (R09736, EC 2.1.1.163). Catalysed by demethylmenaquinone methyltransferase / 2-methoxy-6-polyprenyl-1,4-benzoquinol methylase: menH (BLi02410).

## C5 isoprenoid biosynthesis, non-mevalonate pathway (module M00096, complete in this genome)
1. D-Glyceraldehyde 3-phosphate + Pyruvate <=> 1-Deoxy-D-xylulose 5-phosphate. Pyruvate + D-Glyceraldehyde 3-phosphate <=> 1-Deoxy-D-xylulose 5-phosphate + CO2 (R05636, EC 2.2.1.7). Catalysed by 1-deoxy-D-xylulose-5-phosphate synthase: dxs (BLi02598).
2. 1-Deoxy-D-xylulose 5-phosphate <=> 2-C-Methyl-D-erythritol 4-phosphate. 2-C-Methyl-D-erythritol 4-phosphate + NADP+ <=> 1-Deoxy-D-xylulose 5-phosphate + NADPH + H+ (R05688, EC 1.1.1.267). Catalysed by 1-deoxy-D-xylulose-5-phosphate reductoisomerase: lspC (BLi01876).
3. 2-C-Methyl-D-erythritol 4-phosphate <=> 4-(Cytidine 5'-diphospho)-2-C-methyl-D-erythritol. 2-C-Methyl-D-erythritol 4-phosphate + CTP <=> 4-(Cytidine 5'-diphospho)-2-C-methyl-D-erythritol + Diphosphate (R05633, EC 2.7.7.60). Catalysed by 2-C-methyl-D-erythritol 4-phosphate cytidylyltransferase: ispD (BLi00108).
4. 4-(Cytidine 5'-diphospho)-2-C-methyl-D-erythritol <=> 2-Phospho-4-(cytidine 5'-diphospho)-2-C-methyl-D-erythritol. 4-(Cytidine 5'-diphospho)-2-C-methyl-D-erythritol + ATP <=> 2-Phospho-4-(cytidine 5'-diphospho)-2-C-methyl-D-erythritol + ADP (R05634, EC 2.7.1.148). Catalysed by 4-diphosphocytidyl-2-C-methyl-D-erythritol kinase: ispE (BLi00059).
5. 2-Phospho-4-(cytidine 5'-diphospho)-2-C-methyl-D-erythritol <=> 2-C-Methyl-D-erythritol 2,4-cyclodiphosphate. 2-Phospho-4-(cytidine 5'-diphospho)-2-C-methyl-D-erythritol <=> 2-C-Methyl-D-erythritol 2,4-cyclodiphosphate + CMP (R05637, EC 4.6.1.12). Catalysed by 2-C-methyl-D-erythritol 2,4-cyclodiphosphate synthase: ispF (BLi00109).
6. 2-C-Methyl-D-erythritol 2,4-cyclodiphosphate <=> 1-Hydroxy-2-methyl-2-butenyl 4-diphosphate. 2-C-Methyl-D-erythritol 2,4-cyclodiphosphate + 2 Reduced ferredoxin <=> 1-Hydroxy-2-methyl-2-butenyl 4-diphosphate + H2O + 2 Oxidized ferredoxin (R08689, EC 1.17.7.1). Catalysed by (E)-4-hydroxy-3-methylbut-2-enyl-diphosphate synthase: ispG (BLi02683). Alternatively: 1-Hydroxy-2-methyl-2-butenyl 4-diphosphate + H2O + Oxidized flavodoxin <=> 2-C-Methyl-D-erythritol 2,4-cyclodiphosphate + Reduced flavodoxin (R10859, EC 1.17.7.3). Catalysed by (E)-4-hydroxy-3-methylbut-2-enyl-diphosphate synthase: ispG.
7. 1-Hydroxy-2-methyl-2-butenyl 4-diphosphate <=> Isopentenyl diphosphate. 1-Hydroxy-2-methyl-2-butenyl 4-diphosphate + 2 Reduced ferredoxin + 2 H+ <=> Isopentenyl diphosphate + 2 Oxidized ferredoxin + H2O (R05884, EC 1.17.7.4). Catalysed by 4-hydroxy-3-methylbut-2-en-1-yl diphosphate reductase: ispH (BLi02695).
8. Isopentenyl diphosphate <=> Dimethylallyl diphosphate (R01123, EC 5.3.3.2). Catalysed by isopentenyl-diphosphate Delta-isomerase: fni (BLi02426).

## Heme biosynthesis, bacteria, glutamyl-tRNA => coproporphyrin III => heme (module M00926, complete in this genome)
1. L-Glutamyl-tRNA(Glu) <=> (S)-4-Amino-5-oxopentanoate. L-Glutamyl-tRNA(Glu) + NADPH + H+ <=> (S)-4-Amino-5-oxopentanoate + tRNA(Glu) + NADP+ (R04109, EC 1.2.1.70). Catalysed by glutamyl-tRNA reductase: hemA (BLi02947).
2. (S)-4-Amino-5-oxopentanoate <=> 5-Aminolevulinate. 5-Aminolevulinate <=> (S)-4-Amino-5-oxopentanoate (R02272, EC 5.4.3.8). Catalysed by glutamate-1-semialdehyde 2,1-aminomutase: gsaB (BLi00898), hemL (BLi02942).
3. 5-Aminolevulinate <=> Porphobilinogen. 2 5-Aminolevulinate <=> Porphobilinogen + 2 H2O (R00036, EC 4.2.1.24). Catalysed by porphobilinogen synthase: hemB (BLi02943).
4. Porphobilinogen <=> Hydroxymethylbilane. 4 Porphobilinogen + H2O <=> Hydroxymethylbilane + 4 Ammonia (R00084, EC 2.5.1.61). Catalysed by hydroxymethylbilane synthase: hemC (BLi02945).
5. Hydroxymethylbilane <=> Uroporphyrinogen III. Hydroxymethylbilane <=> Uroporphyrinogen III + H2O (R03165, EC 4.2.1.75). Catalysed by uroporphyrinogen-III synthase: yjjA (BLi02842), hemD (BLi02944); uroporphyrinogen III methyltransferase / synthase: nasF (BLi00486).
6. Uroporphyrinogen III <=> Coproporphyrinogen III. Uroporphyrinogen III <=> Coproporphyrinogen III + 4 CO2 (R03197, EC 4.1.1.37). Catalysed by uroporphyrinogen decarboxylase: hemE (BLi01092).
7. Coproporphyrinogen III <=> Coproporphyrin III. Coproporphyrinogen III + 3 Oxygen <=> Coproporphyrin III + 3 Hydrogen peroxide (R04178, EC 1.3.3.15). Catalysed by protoporphyrinogen/coproporphyrinogen III oxidase: hemY (BLi01094).
8. Coproporphyrin III <=> Fe-coproporphyrin III. Fe-coproporphyrin III + 2 H+ <=> Coproporphyrin III + Fe2+ (R11329, EC 4.99.1.9). Catalysed by protoporphyrin/coproporphyrin ferrochelatase: hemH1 (BLi01093), hemH2 (BLi04115).
9. Fe-coproporphyrin III <=> Heme. Fe-coproporphyrin III + 2 Hydrogen peroxide <=> Heme + 2 CO2 + 4 H2O (R11522, EC 1.3.98.5). Catalysed by hydrogen peroxide-dependent heme synthase: ywfI (BLi03998).

## Thiamine biosynthesis, prokaryotes, AIR (+ DXP/glycine) => TMP/TPP (module M00895, complete in this genome)
1. Sulfur-carrier protein <=> Adenylyl-[sulfur-carrier protein]. Sulfur-carrier protein + ATP <=> Adenylyl-[sulfur-carrier protein] + Diphosphate (R07459, EC 2.7.7.73). Catalysed by sulfur carrier protein ThiS adenylyltransferase: thiF (BLi01264).
2. Adenylyl-[sulfur-carrier protein] <=> Thiocarboxy-[sulfur-carrier protein]. [Enzyme]-S-sulfanylcysteine + Adenylyl-[sulfur-carrier protein] + Reduced acceptor <=> AMP + Thiocarboxy-[sulfur-carrier protein] + [Enzyme]-cysteine + Acceptor (R07461, EC 2.8.1.4). Catalysed by tRNA uracil 4-sulfurtransferase: ytbJ (BLi03100).
3. New starting compound: Glycine <=> Iminoglycine. Glycine + Oxygen <=> Iminoglycine + Hydrogen peroxide (R07463, EC 1.4.3.19). Catalysed by glycine oxidase: thiO (BLi01261).
4. 1-Deoxy-D-xylulose 5-phosphate + Iminoglycine + Thiocarboxy-[sulfur-carrier protein] <=> 2-[(2R,5Z)-2-Carboxy-4-methylthiazol-5(2H)-ylidene]ethyl phosphate. 1-Deoxy-D-xylulose 5-phosphate + Iminoglycine + Thiocarboxy-[sulfur-carrier protein] <=> 2-[(2R,5Z)-2-Carboxy-4-methylthiazol-5(2H)-ylidene]ethyl phosphate + Sulfur-carrier protein + 2 H2O (R10247, EC 2.8.1.10). Catalysed by thiazole synthase: thiG (BLi01263).
5. 2-[(2R,5Z)-2-Carboxy-4-methylthiazol-5(2H)-ylidene]ethyl phosphate <=> 2-(2-Carboxy-4-methylthiazol-5-yl)ethyl phosphate (R09977, EC 5.3.99.10). Catalysed by thiazole tautomerase (transcriptional regulator TenI): tenI (BLi01260).
6. New starting compound: Aminoimidazole ribotide <=> 4-Amino-2-methyl-5-(phosphooxymethyl)pyrimidine. Aminoimidazole ribotide + S-Adenosyl-L-methionine <=> 4-Amino-2-methyl-5-(phosphooxymethyl)pyrimidine + 5'-Deoxyadenosine + L-Methionine + Formate + CO (R03472, EC 4.1.99.17). Catalysed by phosphomethylpyrimidine synthase: thiC (BLi00940).
7. 4-Amino-2-methyl-5-(phosphooxymethyl)pyrimidine <=> 4-Amino-5-hydroxymethyl-2-methylpyrimidine diphosphate. ATP + 4-Amino-2-methyl-5-(phosphooxymethyl)pyrimidine <=> ADP + 4-Amino-5-hydroxymethyl-2-methylpyrimidine diphosphate (R04509, EC 2.7.4.7). Catalysed by hydroxymethylpyrimidine/phosphomethylpyrimidine kinase: thiD (BLi01265).
8. 4-Amino-5-hydroxymethyl-2-methylpyrimidine diphosphate + 2-(2-Carboxy-4-methylthiazol-5-yl)ethyl phosphate <=> Thiamin monophosphate. 4-Amino-5-hydroxymethyl-2-methylpyrimidine diphosphate + 2-(2-Carboxy-4-methylthiazol-5-yl)ethyl phosphate <=> Thiamin monophosphate + Diphosphate + CO2 (R10712, EC 2.5.1.3). Catalysed by thiamine-phosphate pyrophosphorylase: thiE (BLi04051).
9. Thiamin monophosphate <=> Thiamin diphosphate. ATP + Thiamin monophosphate <=> ADP + Thiamin diphosphate (R00617, EC 2.7.4.16). Catalysed by thiamine-monophosphate kinase: thiL (BLi00611).

## Deoxyribonucleotide biosynthesis, ADP/GDP/CDP/UDP => dATP/dGTP/dCTP/dUTP (module M00053, complete in this genome)
1. ADP <=> dADP. dADP + Thioredoxin disulfide + H2O <=> Thioredoxin + ADP (R02017, EC 1.17.4.1). Catalysed by ribonucleoside-diphosphate reductase alpha chain: nrdE (BLi01966); ribonucleoside-diphosphate reductase beta chain: nrdF (BLi01967).
2. dADP <=> dATP. ATP + dADP <=> ADP + dATP (R01137, EC 2.7.4.6). Catalysed by nucleoside-diphosphate kinase: ndk (BLi02408).
3. New starting compound: GDP <=> dGDP. dGDP + Thioredoxin disulfide + H2O <=> GDP + Thioredoxin (R02019, EC 1.17.4.1). Catalysed by ribonucleoside-diphosphate reductase alpha chain: nrdE; ribonucleoside-diphosphate reductase beta chain: nrdF.
4. dGDP <=> dGTP. ATP + dGDP <=> ADP + dGTP (R01857, EC 2.7.4.6). Catalysed by nucleoside-diphosphate kinase: ndk.
5. New starting compound: CDP <=> dCDP. dCDP + Thioredoxin disulfide + H2O <=> Thioredoxin + CDP (R02024, EC 1.17.4.1). Catalysed by ribonucleoside-diphosphate reductase alpha chain: nrdE; ribonucleoside-diphosphate reductase beta chain: nrdF.
6. dCDP <=> dCTP. ATP + dCDP <=> ADP + dCTP (R02326, EC 2.7.4.6). Catalysed by nucleoside-diphosphate kinase: ndk.
7. New starting compound: UDP <=> dUDP. dUDP + Thioredoxin disulfide + H2O <=> Thioredoxin + UDP (R02018, EC 1.17.4.1). Catalysed by ribonucleoside-diphosphate reductase alpha chain: nrdE; ribonucleoside-diphosphate reductase beta chain: nrdF.
8. dUDP <=> dUTP. ATP + dUDP <=> ADP + dUTP (R02331, EC 2.7.4.6). Catalysed by nucleoside-diphosphate kinase: ndk.

## Siroheme biosynthesis, glutamyl-tRNA => siroheme (module M00846, complete in this genome)
1. L-Glutamyl-tRNA(Glu) <=> (S)-4-Amino-5-oxopentanoate. Reaction R04109 (hemA), as in step 1 of module M00926.
2. (S)-4-Amino-5-oxopentanoate <=> 5-Aminolevulinate. Reaction R02272 (gsaB, hemL), as in step 2 of module M00926.
3. 5-Aminolevulinate <=> Porphobilinogen. Reaction R00036 (hemB), as in step 3 of module M00926.
4. Porphobilinogen <=> Hydroxymethylbilane. Reaction R00084 (hemC), as in step 4 of module M00926.
5. Hydroxymethylbilane <=> Uroporphyrinogen III. Reaction R03165 (yjjA, hemD, nasF), as in step 5 of module M00926.
6. Uroporphyrinogen III <=> Precorrin 2. 2 S-Adenosyl-L-methionine + Uroporphyrinogen III <=> 2 S-Adenosyl-L-homocysteine + Precorrin 2 (R03194, EC 2.1.1.107). Catalysed by uroporphyrin-III C-methyltransferase: cysG (BLi01782); uroporphyrinogen III methyltransferase / synthase: nasF.
7. Precorrin 2 <=> Sirohydrochlorin. Precorrin 2 + NAD+ <=> Sirohydrochlorin + NADH + H+ (R03947, EC 1.3.1.76). Catalysed by precorrin-2 dehydrogenase: sirC (BLi01784).
8. Sirohydrochlorin <=> Siroheme. Siroheme + 2 H+ <=> Fe2+ + Sirohydrochlorin (R02864, EC 4.99.1.4). Catalysed by sirohydrochlorin ferrochelatase: sirB (BLi01783).

## PreQ1 biosynthesis, GTP => 7-Aminomethyl-7-deazaguanine (module M00988, complete in this genome)
1. GTP <=> Formamidopyrimidine nucleoside triphosphate. Reaction R00428 (folE, folE2), as in step 1 of module M00126.
2. Formamidopyrimidine nucleoside triphosphate <=> 2,5-Diaminopyrimidine nucleoside triphosphate. Reaction R05046 (folE, folE2), as in step 2 of module M00126.
3. 2,5-Diaminopyrimidine nucleoside triphosphate <=> 2,5-Diamino-6-(5'-triphosphoryl-3',4'-trihydroxy-2'-oxopentyl)-amino-4-oxopyrimidine. Reaction R05048 (folE, folE2), as in step 3 of module M00126.
4. 2,5-Diamino-6-(5'-triphosphoryl-3',4'-trihydroxy-2'-oxopentyl)-amino-4-oxopyrimidine <=> 7,8-Dihydroneopterin 3'-triphosphate. Reaction R04639 (folE, folE2), as in step 4 of module M00126.
5. 7,8-Dihydroneopterin 3'-triphosphate <=> 6-Carboxy-5,6,7,8-tetrahydropterin. 7,8-Dihydroneopterin 3'-triphosphate + H2O <=> 6-Carboxy-5,6,7,8-tetrahydropterin + Acetaldehyde + Triphosphate (R09959, EC 4.1.2.50). Catalysed by 6-pyruvoyltetrahydropterin/6-carboxytetrahydropterin synthase: queD (BLi01528).
6. 6-Carboxy-5,6,7,8-tetrahydropterin <=> 7-Carboxy-7-carbaguanine. 6-Carboxy-5,6,7,8-tetrahydropterin <=> 7-Carboxy-7-carbaguanine + Ammonia (R10002, EC 4.3.99.3). Catalysed by 7-carboxy-7-deazaguanine synthase: queE (BLi01529).
7. 7-Carboxy-7-carbaguanine <=> 7-Cyano-7-carbaguanine. 2 ATP + Ammonia + 7-Carboxy-7-carbaguanine <=> 2 AMP + 2 Diphosphate + 7-Cyano-7-carbaguanine (R09978, EC 6.3.4.20). Catalysed by 7-cyano-7-deazaguanine synthase: queC (BLi01527).
8. 7-Cyano-7-carbaguanine <=> 7-Aminomethyl-7-carbaguanine. 7-Aminomethyl-7-carbaguanine + 2 NADP+ <=> 7-Cyano-7-carbaguanine + 2 NADPH + 2 H+ (R07605, EC 1.7.1.13). Catalysed by 7-cyano-7-deazaguanine reductase: queF1 (BLi01530).

## Shikimate pathway, phosphoenolpyruvate + erythrose-4P => chorismate (module M00022, complete in this genome)
1. Phosphoenolpyruvate + D-Erythrose 4-phosphate <=> 2-Dehydro-3-deoxy-D-arabino-heptonate 7-phosphate. Phosphoenolpyruvate + D-Erythrose 4-phosphate + H2O <=> 2-Dehydro-3-deoxy-D-arabino-heptonate 7-phosphate + Orthophosphate (R01826, EC 2.5.1.54). Catalysed by 3-deoxy-7-phosphoheptulonate synthase / chorismate mutase: aroA (BLi03126).
2. 2-Dehydro-3-deoxy-D-arabino-heptonate 7-phosphate <=> 3-Dehydroquinate. 2-Dehydro-3-deoxy-D-arabino-heptonate 7-phosphate <=> 3-Dehydroquinate + Orthophosphate (R03083, EC 4.2.3.4). Catalysed by 3-dehydroquinate synthase: aroB (BLi02405).
3. 3-Dehydroquinate <=> 3-Dehydroshikimate. 3-Dehydroquinate <=> 3-Dehydroshikimate + H2O (R03084, EC 4.2.1.10). Catalysed by 3-dehydroquinate dehydratase I: aroC (BLi00939); 3-dehydroquinate dehydratase II: yqhS (BLi02618).
4. 3-Dehydroshikimate <=> Shikimate. Shikimate + NADP+ <=> 3-Dehydroshikimate + NADPH + H+ (R02413, EC 1.1.1.25). Catalysed by shikimate dehydrogenase: aroD (BLi02759).
5. Shikimate <=> Shikimate 3-phosphate. ATP + Shikimate <=> ADP + Shikimate 3-phosphate (R02412, EC 2.7.1.71). Catalysed by shikimate kinase: aroK (BLi00371).
6. Shikimate 3-phosphate <=> 5-O-(1-Carboxyvinyl)-3-phosphoshikimate. Phosphoenolpyruvate + Shikimate 3-phosphate <=> Orthophosphate + 5-O-(1-Carboxyvinyl)-3-phosphoshikimate (R03460, EC 2.5.1.19). Catalysed by 3-phosphoshikimate 1-carboxyvinyltransferase: aroE (BLi02395).
7. 5-O-(1-Carboxyvinyl)-3-phosphoshikimate <=> Chorismate. 5-O-(1-Carboxyvinyl)-3-phosphoshikimate <=> Chorismate + Orthophosphate (R01714, EC 4.2.3.5). Catalysed by chorismate synthase: aroF (BLi02406).

## UDP-MurNAc biosynthesis, Fru-6P => UDP-MurNAc (module M00995, complete in this genome)
1. D-Fructose 6-phosphate <=> D-Glucosamine 6-phosphate. L-Glutamine + D-Fructose 6-phosphate <=> L-Glutamate + D-Glucosamine 6-phosphate (R00768, EC 2.6.1.16). Catalysed by glutamine---fructose-6-phosphate transaminase (isomerizing): glmS (BLi00204).
2. D-Glucosamine 6-phosphate <=> alpha-D-Glucosamine 1-phosphate. alpha-D-Glucosamine 1-phosphate <=> D-Glucosamine 6-phosphate (R02060, EC 5.4.2.10). Catalysed by phosphoglucosamine mutase: glmM (BLi00203).
